Luo2022 - iLJ1162-genome-scale metabolic network Shewanella oneidensis MR-1 (matthew169169/aivc): Nitrogen metabolism
Organism: Shewanella oneidensis MR-1
3 reactions and 3 genes.
The model file names no subsystems; reactions are grouped by the subsystem or pathway that their identifiers have in BiGG, VMH, KEGG or MetaCyc, so a group may be only a fragment of its pathway.

1. carbonate hydro lyase carbon dioxide forming, EC 4.2.1.1
   H+ + H2CO3 ⇌ H2O + CO2  (cytosol)
   Genes: SO_2474

2. ammonia NAD plus oxidoreductase, EC 1.7.99.1
   NADH + 2 H+ + Hydroxylamine → H2O + NAD + NH3  (cytosol)
   Genes: SO_1363

3. ethylnitronate:oxygen 2-oxidoreductase (nitrite-forming), EC 1.13.12.16
   O2 + H+ + FMNH2 + Ethylnitronate → H2O + FMN + Acetaldehyde + Nitrite  (cytosol)
   Genes: SO_0471

Genes: SO_2474, SO_1363, SO_0471